Lactobacillus harbinensis DSM 16991 (Tjmoutinho/Lactobacillus): Phenylalanine, tyrosine and tryptophan biosynthesis
Organism: Schleiferilactobacillus harbinensis DSM 16991
3 reactions and 5 genes.
The model file names no subsystems; reactions are grouped by the subsystem or pathway that their identifiers have in BiGG, VMH, KEGG or MetaCyc, so a group may be only a fragment of its pathway.

1. (1S,2R)-1-C-(indol-3-yl)glycerol 3-phosphate D-glyceraldehyde-3-phosphate-lyase, EC 4.1.2.8, 4.2.1.20
   Indoleglycerol phosphate <=> Glyceraldehyde3-phosphate + indol  (cytosol)
   Genes: (1122147_._3_._peg_._1132 or 1122147_._3_._peg_._415) and (1122147_._3_._peg_._1133 or 1122147_._3_._peg_._414)

2. L-serine hydro-lyase (adding indole; L-tryptophan-forming), EC 4.2.1.122, 4.2.1.20
   L-Serine + indol => H2O + L-Tryptophan  (cytosol)
   Genes: (1122147_._3_._peg_._1132 or 1122147_._3_._peg_._415) and (1122147_._3_._peg_._1133 or 1122147_._3_._peg_._414)

3. 5-O-(1-Carboxyvinyl)-3-phosphoshikimate phosphate-lyase (chorismate-forming), EC 4.2.3.5
   5-O--1-Carboxyvinyl-3-phosphoshikimate => Phosphate + Chorismate  (cytosol)
   Genes: 1122147_._3_._peg_._1421